Pathway: Riboflavin metabolism - Oceanimonas sp. AH20CE76
KEGG pathway ocj00740
Organism: Oceanimonas sp. AH20CE76 (Prokaryotes > Bacteria > other Gammaproteobacteria > Oceanimonas)
Projected from a reference pathway through KEGG orthologs, so not all of it need apply to this organism.
Only part of this genome's gene assignments is listed here.
Class: Metabolism > Metabolism of cofactors and vitamins

[Reactions]
GTP => 2,5-Diamino-6-(5-phospho-D-ribosylamino)pyrimidin-4(3H)-one. GTP + 4 H2O <=> Formate + 2,5-Diamino-6-(5-phospho-D-ribosylamino)pyrimidin-4(3H)-one + 2 Orthophosphate (R00425, EC 3.5.4.25). Catalysed by GTP cyclohydrolase II: ribA (N2M06_09380); 3,4-dihydroxy 2-butanone 4-phosphate synthase / GTP cyclohydrolase II: ribBA (N2M06_12135).
2,5-Diamino-6-(5-phospho-D-ribosylamino)pyrimidin-4(3H)-one => 5-Amino-6-(5'-phosphoribosylamino)uracil. 2,5-Diamino-6-(5-phospho-D-ribosylamino)pyrimidin-4(3H)-one + H2O <=> 5-Amino-6-(5'-phosphoribosylamino)uracil + Ammonia (R03459, EC 3.5.4.26). Catalysed by diaminohydroxyphosphoribosylaminopyrimidine deaminase / 5-amino-6-(5-phosphoribosylamino)uracil reductase: ribD (N2M06_12145).
5-Amino-6-(5'-phosphoribosylamino)uracil => 5-Amino-6-(5'-phospho-D-ribitylamino)uracil. 5-Amino-6-(5'-phospho-D-ribitylamino)uracil + NADP+ <=> 5-Amino-6-(5'-phosphoribosylamino)uracil + NADPH + H+ (R03458, EC 1.1.1.193). Catalysed by diaminohydroxyphosphoribosylaminopyrimidine deaminase / 5-amino-6-(5-phosphoribosylamino)uracil reductase: ribD.
D-Ribulose 5-phosphate => L-3,4-Dihydroxybutan-2-one 4-phosphate. D-Ribulose 5-phosphate <=> L-3,4-Dihydroxybutan-2-one 4-phosphate + Formate (R07281, EC 4.1.99.12). Catalysed by 3,4-dihydroxy 2-butanone 4-phosphate synthase / GTP cyclohydrolase II: ribBA.
5-Amino-6-(1-D-ribitylamino)uracil + L-3,4-Dihydroxybutan-2-one 4-phosphate => 6,7-Dimethyl-8-(D-ribityl)lumazine. 5-Amino-6-(1-D-ribitylamino)uracil + L-3,4-Dihydroxybutan-2-one 4-phosphate <=> 6,7-Dimethyl-8-(D-ribityl)lumazine + 2 H2O + Orthophosphate (R04457, EC 2.5.1.78). Catalysed by 6,7-dimethyl-8-ribityllumazine synthase: ribE (N2M06_12100).
Riboflavin => Reduced riboflavin. Reduced riboflavin + NADP+ <=> Riboflavin + NADPH + H+ (R05707, EC 1.5.1.41). Catalysed by NAD(P)H-flavin reductase: fre (N2M06_01780).
FMN => Reduced FMN. Reduced FMN + NAD+ <=> FMN + NADH + H+ (R05705, EC 1.5.1.41). Catalysed by NAD(P)H-flavin reductase: fre.
Riboflavin => Reduced riboflavin. Reduced riboflavin + NAD+ <=> Riboflavin + NADH + H+ (R09750, EC 1.5.1.41). Catalysed by NAD(P)H-flavin reductase: fre.
Dimethylallyl diphosphate => Dimethylallyl phosphate. Dimethylallyl diphosphate + H2O <=> Dimethylallyl phosphate + Orthophosphate (R12896, EC 3.6.1.-). Catalysed by ADP-ribose diphosphatase: nudF (N2M06_03010).
